2-Oxocarboxylic acid metabolism - Ancylobacter novellus
KEGG pathway sno01210
Organism: Ancylobacter novellus (Prokaryotes > Bacteria > Alphaproteobacteria > Ancylobacter)
Projected from a reference pathway through KEGG orthologs, so not all of it need apply to this organism.
Class: Pathway map

Valine/isoleucine biosynthesis, pyruvate => valine / 2-oxobutanoate => isoleucine (module M00019, complete in this genome)
1. Pyruvate => (S)-2-Acetolactate. (S)-2-Acetolactate + CO2 <=> 2 Pyruvate (R00226, EC 2.2.1.6). Catalysed by acetolactate synthase I/II/III large subunit: Snov_0326, Snov_0571; acetolactate synthase I/III small subunit: Snov_0327.
2. (S)-2-Acetolactate <=> 3-Hydroxy-3-methyl-2-oxobutanoic acid (R05071, EC 1.1.1.86). Catalysed by ketol-acid reductoisomerase: Snov_0330.
3. 3-Hydroxy-3-methyl-2-oxobutanoic acid => (R)-2,3-Dihydroxy-3-methylbutanoate. (R)-2,3-Dihydroxy-3-methylbutanoate + NADP+ <=> 3-Hydroxy-3-methyl-2-oxobutanoic acid + NADPH + H+ (R04440, EC 1.1.1.86). Catalysed by ketol-acid reductoisomerase: Snov_0330.
Alternative to steps 2-3: (S)-2-Acetolactate => (R)-2,3-Dihydroxy-3-methylbutanoate. (R)-2,3-Dihydroxy-3-methylbutanoate + NADP+ <=> (S)-2-Acetolactate + NADPH + H+ (R04439, EC 1.1.1.86). Catalysed by ketol-acid reductoisomerase: Snov_0330.
4. (R)-2,3-Dihydroxy-3-methylbutanoate => 3-Methyl-2-oxobutanoic acid. (R)-2,3-Dihydroxy-3-methylbutanoate <=> 3-Methyl-2-oxobutanoic acid + H2O (R04441, EC 4.2.1.9). Catalysed by dihydroxy-acid dehydratase: Snov_1897, Snov_2388, Snov_4324.
5. 3-Methyl-2-oxobutanoic acid <=> L-Valine. L-Valine + 2-Oxoglutarate <=> 3-Methyl-2-oxobutanoic acid + L-Glutamate (R01214, EC 2.6.1.42). Catalysed by branched-chain amino acid aminotransferase: Snov_0653, Snov_2283, Snov_2455.
6. New starting compound: 2-Oxobutanoate => (S)-2-Aceto-2-hydroxybutanoate. Pyruvate + 2-Oxobutanoate <=> (S)-2-Aceto-2-hydroxybutanoate + CO2 (R08648, EC 2.2.1.6). Catalysed by acetolactate synthase I/II/III large subunit: Snov_0326, Snov_0571; acetolactate synthase I/III small subunit: Snov_0327.
7. (S)-2-Aceto-2-hydroxybutanoate <=> (R)-3-Hydroxy-3-methyl-2-oxopentanoate (R05069, EC 1.1.1.86). Catalysed by ketol-acid reductoisomerase: Snov_0330.
8. (R)-3-Hydroxy-3-methyl-2-oxopentanoate => (R)-2,3-Dihydroxy-3-methylpentanoate. (R)-2,3-Dihydroxy-3-methylpentanoate + NADP+ <=> (R)-3-Hydroxy-3-methyl-2-oxopentanoate + NADPH + H+ (R05068, EC 1.1.1.86). Catalysed by ketol-acid reductoisomerase: Snov_0330.
9. (R)-2,3-Dihydroxy-3-methylpentanoate => (S)-3-Methyl-2-oxopentanoic acid. (R)-2,3-Dihydroxy-3-methylpentanoate <=> (S)-3-Methyl-2-oxopentanoic acid + H2O (R05070, EC 4.2.1.9). Catalysed by dihydroxy-acid dehydratase: Snov_1897, Snov_2388, Snov_4324.
10. (S)-3-Methyl-2-oxopentanoic acid <=> L-Isoleucine. L-Isoleucine + 2-Oxoglutarate <=> (S)-3-Methyl-2-oxopentanoic acid + L-Glutamate (R02199, EC 2.6.1.42). Catalysed by branched-chain amino acid aminotransferase: Snov_0653, Snov_2283, Snov_2455.

Citrate cycle, first carbon oxidation, oxaloacetate => 2-oxoglutarate (module M00010, complete in this genome)
1. Oxaloacetate + Acetyl-CoA => Citrate. Citrate + CoA <=> Acetyl-CoA + H2O + Oxaloacetate (R00351, EC 2.3.3.1). Catalysed by citrate synthase: Snov_1825.
2. Citrate => Isocitrate. Citrate <=> cis-Aconitate + H2O (R01325, EC 4.2.1.3). Catalysed by aconitate hydratase A / 2-methylisocitrate dehydratase: Snov_1020, Snov_3489. Then: Isocitrate <=> cis-Aconitate + H2O (R01900, EC 4.2.1.3). Catalysed by aconitate hydratase A / 2-methylisocitrate dehydratase: Snov_1020, Snov_3489. Alternatively: Citrate <=> Isocitrate (R01324, EC 4.2.1.3). Catalysed by aconitate hydratase A / 2-methylisocitrate dehydratase: Snov_1020, Snov_3489.
3. Isocitrate => 2-Oxoglutarate. Isocitrate + NADP+ <=> Oxalosuccinate + NADPH + H+ (R01899, EC 1.1.1.42). Catalysed by isocitrate dehydrogenase: Snov_2160. Then: Oxalosuccinate <=> 2-Oxoglutarate + CO2 (R00268, EC 1.1.1.42). Catalysed by isocitrate dehydrogenase: Snov_2160. Alternatively: Isocitrate + NADP+ <=> 2-Oxoglutarate + CO2 + NADPH + H+ (R00267, EC 1.1.1.42). Catalysed by isocitrate dehydrogenase: Snov_2160.

Ornithine biosynthesis, glutamate => ornithine (module M00028, complete in this genome)
1. L-Glutamate => N-Acetyl-L-glutamate. Acetyl-CoA + L-Glutamate <=> CoA + N-Acetyl-L-glutamate (R00259, EC 2.3.1.1). Catalysed by glutamate N-acetyltransferase / amino-acid N-acetyltransferase: Snov_2788.
2. N-Acetyl-L-glutamate => N-Acetyl-L-glutamate 5-phosphate. ATP + N-Acetyl-L-glutamate <=> ADP + N-Acetyl-L-glutamate 5-phosphate (R02649, EC 2.7.2.8). Catalysed by acetylglutamate kinase: Snov_4013.
3. N-Acetyl-L-glutamate 5-phosphate => N-Acetyl-L-glutamate 5-semialdehyde. N-Acetyl-L-glutamate 5-semialdehyde + Orthophosphate + NADP+ <=> N-Acetyl-L-glutamate 5-phosphate + NADPH + H+ (R03443, EC 1.2.1.38). Catalysed by N-acetyl-gamma-glutamyl-phosphate reductase: Snov_1359.
4. N-Acetyl-L-glutamate 5-semialdehyde => N-Acetylornithine. N-Acetylornithine + 2-Oxoglutarate <=> N-Acetyl-L-glutamate 5-semialdehyde + L-Glutamate (R02283, EC 2.6.1.11). Catalysed by acetylornithine/N-succinyldiaminopimelate aminotransferase: Snov_4492.
5. N-Acetylornithine => L-Ornithine. N-Acetylornithine + H2O <=> Acetate + L-Ornithine (R00669, EC 3.5.1.16). Catalysed by acetylornithine deacetylase: Snov_2629, Snov_4225, Snov_4249, Snov_4489. Alternatively: N-Acetylornithine + L-Glutamate <=> L-Ornithine + N-Acetyl-L-glutamate (R02282, EC 2.3.1.35). Catalysed by glutamate N-acetyltransferase / amino-acid N-acetyltransferase: Snov_2788.

Leucine biosynthesis, 2-oxoisovalerate => 2-oxoisocaproate (module M00432, complete in this genome)
1. 3-Methyl-2-oxobutanoic acid + Acetyl-CoA => alpha-Isopropylmalate. alpha-Isopropylmalate + CoA <=> Acetyl-CoA + 3-Methyl-2-oxobutanoic acid + H2O (R01213, EC 2.3.3.13). Catalysed by 2-isopropylmalate synthase: Snov_2286.
2. alpha-Isopropylmalate => (2R,3S)-3-Isopropylmalate. alpha-Isopropylmalate <=> 2-Isopropylmaleate + H2O (R03968, EC 4.2.1.33). Catalysed by 3-isopropylmalate/(R)-2-methylmalate dehydratase large subunit: Snov_2757; 3-isopropylmalate/(R)-2-methylmalate dehydratase small subunit: Snov_2752. Then: (2R,3S)-3-Isopropylmalate <=> 2-Isopropylmaleate + H2O (R04001, EC 4.2.1.33). Catalysed by 3-isopropylmalate/(R)-2-methylmalate dehydratase large subunit: Snov_2757; 3-isopropylmalate/(R)-2-methylmalate dehydratase small subunit: Snov_2752.
3. (2R,3S)-3-Isopropylmalate => 4-Methyl-2-oxopentanoate. (2R,3S)-3-Isopropylmalate + NAD+ <=> (2S)-2-Isopropyl-3-oxosuccinate + NADH + H+ (R04426, EC 1.1.1.85). Catalysed by 3-isopropylmalate dehydrogenase: Snov_1022, Snov_1601, Snov_2745, Snov_4067, Snov_4333. Then: 4-Methyl-2-oxopentanoate + CO2 <=> (2S)-2-Isopropyl-3-oxosuccinate (R01652). Non-enzymatic.

Isoleucine biosynthesis, pyruvate => 2-oxobutanoate (module M00535, partly present)
1. Pyruvate => (R)-2-Methylmalate. Reaction R07399. No gene is listed for this step.
2. (R)-2-Methylmalate => 2-Methylmaleate. (R)-2-Methylmalate <=> 2-Methylmaleate + H2O (R03896, EC 4.2.1.35). Catalysed by 3-isopropylmalate/(R)-2-methylmalate dehydratase large subunit: Snov_2757; 3-isopropylmalate/(R)-2-methylmalate dehydratase small subunit: Snov_2752.
3. 2-Methylmaleate => D-erythro-3-Methylmalate. 2-Methylmaleate + H2O <=> D-erythro-3-Methylmalate (R03898, EC 4.2.1.35). Catalysed by 3-isopropylmalate/(R)-2-methylmalate dehydratase large subunit: Snov_2757; 3-isopropylmalate/(R)-2-methylmalate dehydratase small subunit: Snov_2752.
4. D-erythro-3-Methylmalate => 2-Oxobutanoate. 2-Oxobutanoate + CO2 + NADH + H+ <=> D-erythro-3-Methylmalate + NAD+ (R00994, EC 1.1.1.85). Catalysed by 3-isopropylmalate dehydrogenase: Snov_1022, Snov_1601, Snov_2745, Snov_4067, Snov_4333.

Further reactions
L-Aspartate => 4-Phospho-L-aspartate. ATP + L-Aspartate <=> ADP + 4-Phospho-L-aspartate (R00480, EC 2.7.2.4). Catalysed by aspartate kinase: Snov_2723.
4-Phospho-L-aspartate => L-Aspartate 4-semialdehyde. L-Aspartate 4-semialdehyde + Orthophosphate + NADP+ <=> 4-Phospho-L-aspartate + NADPH + H+ (R02291, EC 1.2.1.11). Catalysed by aspartate-semialdehyde dehydrogenase: Snov_2825.
Links 2-Oxoglutarate + L-Phenylalanine and L-Glutamate + Phenylpyruvate. L-Phenylalanine + 2-Oxoglutarate <=> Phenylpyruvate + L-Glutamate (R00694, EC 2.6.1.1). Catalysed by aspartate aminotransferase: Snov_2367.
Links 2-Oxoglutarate + L-Tyrosine and L-Glutamate + 3-(4-Hydroxyphenyl)pyruvate. L-Tyrosine + 2-Oxoglutarate <=> 3-(4-Hydroxyphenyl)pyruvate + L-Glutamate (R00734, EC 2.6.1.1). Catalysed by aspartate aminotransferase: Snov_2367.
2-Oxoglutarate => Succinyl-CoA. 2-Oxoglutarate + CoA + NAD+ <=> Succinyl-CoA + CO2 + NADH + H+ (R08549, EC 1.2.1.105). Catalysed by 2-oxoglutarate dehydrogenase E1 component: Snov_3300; dihydrolipoyl dehydrogenase: Snov_1791, Snov_3303; 2-oxoglutarate dehydrogenase E2 component (dihydrolipoamide succinyltransferase): Snov_3301.
2-Oxoadipate => Glutaryl-CoA. 2-Oxoadipate + CoA + NAD+ <=> Glutaryl-CoA + CO2 + NADH + H+ (R01933, EC 1.2.1.-). Catalysed by dihydrolipoyl dehydrogenase: Snov_1791, Snov_3303; 2-oxoglutarate dehydrogenase E2 component (dihydrolipoamide succinyltransferase): Snov_3301.
Pyruvate => Acetyl-CoA. Pyruvate + CoA + NAD+ <=> Acetyl-CoA + CO2 + NADH + H+ (R00209, EC 1.2.1.104). Catalysed by pyruvate dehydrogenase E1 component subunit alpha: Snov_1795; pyruvate dehydrogenase E1 component subunit beta: Snov_1793; pyruvate dehydrogenase E1 component: Snov_3205; dihydrolipoyl dehydrogenase: Snov_1791, Snov_3303; pyruvate dehydrogenase E2 component (dihydrolipoyllysine-residue acetyltransferase): Snov_1792.
3-Methyl-2-oxobutanoic acid => 2-Methylpropanoyl-CoA. 3-Methyl-2-oxobutanoic acid + CoA + NAD+ <=> 2-Methylpropanoyl-CoA + CO2 + NADH + H+ (R01210, EC 1.2.1.25). Catalysed by dihydrolipoyl dehydrogenase: Snov_1791, Snov_3303.
2-Oxobutanoate <=> (S)-2-Aminobutanoate. (S)-2-Aminobutanoate + 2-Oxoglutarate <=> 2-Oxobutanoate + L-Glutamate (R10991, EC 2.6.1.42). Catalysed by branched-chain amino acid aminotransferase: Snov_0653, Snov_2283, Snov_2455.
(S)-3-Methyl-2-oxopentanoic acid => (S)-2-Methylbutanoyl-CoA. (S)-3-Methyl-2-oxopentanoic acid + CoA + NAD+ <=> (S)-2-Methylbutanoyl-CoA + CO2 + NADH + H+ (R03171, EC 1.2.1.25). Catalysed by dihydrolipoyl dehydrogenase: Snov_1791, Snov_3303.
Oxaloacetate <=> L-Aspartate. L-Aspartate + 2-Oxoglutarate <=> Oxaloacetate + L-Glutamate (R00355, EC 2.6.1.1). Catalysed by aspartate aminotransferase: Snov_2367.
alpha-Isopropylmalate => (2R,3S)-3-Isopropylmalate. (2R,3S)-3-Isopropylmalate <=> alpha-Isopropylmalate (R10170, EC 4.2.1.33). Catalysed by 3-isopropylmalate/(R)-2-methylmalate dehydratase large subunit: Snov_2757; 3-isopropylmalate/(R)-2-methylmalate dehydratase small subunit: Snov_2752.
(2R,3S)-3-Isopropylmalate => 4-Methyl-2-oxopentanoate. (2R,3S)-3-Isopropylmalate + NAD+ <=> 4-Methyl-2-oxopentanoate + CO2 + NADH + H+ (R10052, EC 1.1.1.85). Catalysed by 3-isopropylmalate dehydrogenase: Snov_1022, Snov_1601, Snov_2745, Snov_4067, Snov_4333.
4-Methyl-2-oxopentanoate <=> L-Leucine. L-Leucine + 2-Oxoglutarate <=> 4-Methyl-2-oxopentanoate + L-Glutamate (R01090, EC 2.6.1.42). Catalysed by branched-chain amino acid aminotransferase: Snov_0653, Snov_2283, Snov_2455.
4-Methyl-2-oxopentanoate => 3-Methylbutanoyl-CoA. 4-Methyl-2-oxopentanoate + CoA + NAD+ <=> 3-Methylbutanoyl-CoA + CO2 + NADH + H+ (R01651, EC 1.2.1.25). Catalysed by dihydrolipoyl dehydrogenase: Snov_1791, Snov_3303.
L-Alanine <=> Pyruvate. L-Alanine + Glyoxylate <=> Pyruvate + Glycine (R00369, EC 2.6.1.44). Catalysed by alanine-glyoxylate transaminase / serine-glyoxylate transaminase / serine-pyruvate transaminase: Snov_2530.
2-(2'-Methylthio)ethylmalic acid <=> 3-(2'-Methylthio)ethylmalic acid (R08620, EC 4.2.1.170). Catalysed by 3-isopropylmalate/(R)-2-methylmalate dehydratase large subunit: Snov_2757.
Links 2-Oxo-5-methylthiopentanoic acid and Homomethionine. 2-Oxo-5-methylthiopentanoic acid + L-Amino acid <=> Homomethionine + 2-Oxo acid (R08622, EC 2.6.1.-). Catalysed by branched-chain amino acid aminotransferase: Snov_0653, Snov_2283, Snov_2455.
2-(3'-Methylthio)propylmalic acid <=> 3-(3'-Methylthio)propylmalic acid (R08624, EC 4.2.1.170). Catalysed by 3-isopropylmalate/(R)-2-methylmalate dehydratase large subunit: Snov_2757.
Links 2-Oxo-6-methylthiohexanoic acid and Dihomomethionine. 2-Oxo-6-methylthiohexanoic acid + L-Amino acid <=> Dihomomethionine + 2-Oxo acid (R08626, EC 2.6.1.-). Catalysed by branched-chain amino acid aminotransferase: Snov_0653, Snov_2283, Snov_2455.
2-(4'-Methylthio)butylmalic acid <=> 3-(4'-Methylthio)butylmalic acid (R08628, EC 4.2.1.170). Catalysed by 3-isopropylmalate/(R)-2-methylmalate dehydratase large subunit: Snov_2757.
2-(5'-Methylthio)pentylmalic acid <=> 3-(5'-Methylthio)pentylmalic acid (R08634, EC 4.2.1.170). Catalysed by 3-isopropylmalate/(R)-2-methylmalate dehydratase large subunit: Snov_2757.
2-(6'-Methylthio)hexylmalic acid <=> 3-(6'-Methylthio)hexylmalic acid (R08641, EC 4.2.1.170). Catalysed by 3-isopropylmalate/(R)-2-methylmalate dehydratase large subunit: Snov_2757.
2-(7'-Methylthio)heptylmalic acid <=> 3-(7'-Methylthio)heptylmalic acid (R08645, EC 4.2.1.170). Catalysed by 3-isopropylmalate/(R)-2-methylmalate dehydratase large subunit: Snov_2757.

Modules complete in this genome
Valine/isoleucine biosynthesis, pyruvate => valine / 2-oxobutanoate => isoleucine (M00019)
Ornithine biosynthesis, glutamate => ornithine (M00028)
Citrate cycle, first carbon oxidation, oxaloacetate => 2-oxoglutarate (M00010)
Citrate cycle, second carbon oxidation, 2-oxoglutarate => oxaloacetate (M00011)
Leucine biosynthesis, 2-oxoisovalerate => 2-oxoisocaproate (M00432)
Pyruvate oxidation, pyruvate => acetyl-CoA (M00307)
